Pathway: beta-Lactam resistance - Bacillus thuringiensis MC28
KEGG pathway btm01501
Organism: Bacillus thuringiensis MC28 (Prokaryotes > Bacteria > Bacilli > Bacillus)
Projected from a reference pathway through KEGG orthologs, so not all of it need apply to this organism.
Class: Human Diseases > Drug resistance: antimicrobial

Interactions and regulation (reference wiring, genes placed by orthology):
* blaZ/blaCI/MC28_1922 [penP] inhibits beta-Lactam antibiotics.
* beta-Lactam antibiotics inhibits MC28_0783 [mrcA]/MC28_1554 [mrcA]/MC28_G142 [mrcA] and MC28_0690 [pbp2A]/MC28_0301 [pbp2A].
* beta-Lactam antibiotics indirectly activates MC28_1047 [oppA] group (MC28_1047 [oppA], MC28_1251 [oppA], MC28_4891 [oppA], MC28_4894 [oppA], MC28_2037 [oppA], MC28_2735 [oppA], MC28_2736 [oppA], MC28_2737 [oppA], MC28_D072 [oppA], MC28_D180 [oppA], MC28_0401 [oppA], MC28_0402 [oppB], MC28_0403 [oppC], MC28_0405 [oppF]).
* beta-Lactam antibiotics activates MC28_F099 [blaR1]/MC28_0311 [blaR1].
* MC28_F099 [blaR1]/MC28_0311 [blaR1] inhibits MC28_0310 [blaI]/MC28_F098 [blaI].
* MC28_0310 [blaI]/MC28_F098 [blaI] represses expression of blaZ/blaCI/MC28_1922 [penP].
* MC28_2588 [bla2] inhibits beta-Lactam antibiotics.

Genes:
* MC28_1047: Oligopeptide transporter, periplasmic-binding protein [K15580]
* MC28_1251: Oligopeptide ABC transporter, oligopeptide-binding protein [K15580]
* MC28_4891: oligopeptide ABC transporter, oligopeptide-binding protein [K15580]
* MC28_4894: Oligopeptide transporter, periplasmic-binding protein [K15580]
* MC28_2037: Oligopeptide ABC transporter, oligopeptide-binding protein [K15580]
* MC28_2735: Extracellular solute-binding protein family 5 [K15580]
* MC28_2736: Extracellular solute-binding protein family 5 [K15580]
* MC28_2737: Extracellular solute-binding protein family 5 [K15580]
* MC28_D072: family 5 extracellular solute-binding protein [K15580]
* MC28_D180: family 5 extracellular solute-binding protein [K15580]
* MC28_0401: oligopeptide-binding protein OppA [K15580]
* MC28_0402: oligopeptide ABC transporter, permease protein [K15581]
* MC28_0403: oligopeptide ABC transporter, permease protein [K15582]
* MC28_0405: oligopeptide transport ATP-binding protein oppF [K10823]
* MC28_F099: Methicillin resistance mecR1 protein [K02172]
* MC28_0311: Methicillin resistance mecR1 protein [K02172]
* MC28_0310: Beta-lactamase repressor [K02171]
* MC28_F098: Penicillinase repressor [K02171]
* blaZ (MC28_0176): Beta-lactamase 3 [K17836; EC 3.5.2.6]
* MC28_1922: Beta-lactamase 3 [K17836; EC 3.5.2.6]
* blaCI (MC28_1711): Beta-lactamase [K17836; EC 3.5.2.6]
* MC28_0783: Penicillin-binding protein, 1A [K05366; EC 2.4.99.28, 3.4.16.4]
* MC28_1554: Penicillin-binding protein, 1A [K05366; EC 2.4.99.28, 3.4.16.4]
* MC28_G142: Penicillin-binding protein, 1A [K05366; EC 2.4.99.28, 3.4.16.4]
* MC28_0690: Multimodular transpeptidase-transglycosylase PBP 2A [K12555; EC 2.4.99.28, 3.4.16.4]
* MC28_0301: penicillin-binding protein 1 [K12555; EC 2.4.99.28, 3.4.16.4]
* MC28_2588: beta-lactamase 2 [K17837; EC 3.5.2.6]

Modules complete in this genome:
* beta-Lactam resistance, Bla system (M00627)
